One subsystem of enterocyte_VMH_v2 (Anna-cell/mimeco), a genome-scale metabolic model of Homo sapiens: 4 reactions and 9 genes.
The model file names no subsystems; reactions are grouped by the subsystem or pathway that their identifiers have in BiGG, VMH, KEGG or MetaCyc, so a group may be only a fragment of its pathway.

1. retinol dehydrogenase (all-trans), EC 1.1.1.1, 1.1.1.105
   NAD+ + All-trans-Retinol ⇌ H+ + NADH + All-trans-Retinal  (cytosol)
   Genes: RDH5 or RDH16

2. retinal dehydrogenase, EC 1.2.1.36
   H2O + NAD+ + All-trans-Retinal ⇌ 2 H+ + NADH + all-trans-retinoate  (cytosol)

3. retinal dehydrogenase (NADPH)
   H2O + NADP+ + All-trans-Retinal ⇌ 2 H+ + NADPH + all-trans-retinoate  (cytosol)

4. retinol dehydrogenase (all-trans,NADPH), EC 1.1.1.-, 1.1.1.300
   NADP+ + All-trans-Retinol ⇌ H+ + NADPH + All-trans-Retinal  (cytosol)
   Genes: RDH10 or RDH13 or RDH12 or RDH11 or SDR16C5 or RDH14 or RDH8

Subsystem: VITAMIN A METABOLISM